Fatty acid synthesis in an organism or community that the file does not name
Subsystem of NT5013 (franciscozorrilla/melanie_screen_GEMs), a genome-scale metabolic model of an organism or community that the file does not name. It holds 14 reactions and 7 genes.
The model file names no subsystems; reactions are grouped by the subsystem or pathway that their identifiers have in BiGG, VMH, KEGG or MetaCyc, so a group may be only a fragment of its pathway.

reaction | equation | compartment | EC | gene rule | PMID
Fatty acid biosynthesis (n-C10:0) | Acetoacetyl-ACP + 11 H+ + 3 Malonyl-[acyl-carrier protein] + 8 NADPH -> 3 Acyl carrier protein + 3 CO2 + Decanoyl-ACP (n-C10:0ACP) + 4 H2O + 8 NADP+ | cytosol | - | NZ_CABKNR010000012_1_17 | -
Fatty acid biosynthesis (n-C12:0) | Decanoyl-ACP (n-C10:0ACP) + 3 H+ + Malonyl-[acyl-carrier protein] + 2 NADPH -> Acyl carrier protein + CO2 + Dodecanoyl-ACP (n-C12:0ACP) + H2O + 2 NADP+ | cytosol | - | NZ_CABKNR010000012_1_17 | -
Fatty acid biosynthesis (n-C14:0) | Dodecanoyl-ACP (n-C12:0ACP) + 3 H+ + Malonyl-[acyl-carrier protein] + 2 NADPH -> Acyl carrier protein + CO2 + H2O + Myristoyl-ACP (n-C14:0ACP) + 2 NADP+ | cytosol | - | NZ_CABKNR010000012_1_17 | -
Fatty acid biosynthesis (n-C16:0) | 3 H+ + Malonyl-[acyl-carrier protein] + Myristoyl-ACP (n-C14:0ACP) + 2 NADPH -> Acyl carrier protein + CO2 + H2O + 2 NADP+ + Palmitoyl-ACP (n-C16:0ACP) | cytosol | - | NZ_CABKNR010000012_1_17 | -
Fatty acid biosynthesis (n-C18:0) | 3 H+ + Malonyl-[acyl-carrier protein] + 2 NADPH + Palmitoyl-ACP (n-C16:0ACP) -> Acyl carrier protein + CO2 + H2O + 2 NADP+ + Octadecanoyl-ACP (n-C18:0ACP) | cytosol | - | NZ_CABKNR010000012_1_17 | -
Fatty acid biosynthesis (n-C20:0) | 3 H+ + Malonyl-[acyl-carrier protein] + 2 NADPH + Octadecanoyl-ACP (n-C18:0ACP) -> Acyl carrier protein + CO2 + H2O + 2 NADP+ + Eicosanoyl-ACP (n-C20:0) | cytosol | - | NZ_CABKNR010000012_1_17 | -
Fatty acid biosynthesis (n-C18:1) | 2 H+ + Malonyl-[acyl-carrier protein] + NADPH + Palmitoyl-ACP (n-C16:0ACP) -> Acyl carrier protein + CO2 + H2O + NADP+ + Cis-octadec-11-enoyl-[acyl-carrier protein] (n-C18:1) | cytosol | - | NZ_CABKNR010000012_1_17 | -
KAS HP2 | 2 H+ + Malonyl-[acyl-carrier protein] + NADPH + Palmitoyl-ACP (n-C16:0ACP) -> (R)-3-Hydroxyoctadecanoyl-[acyl-carrier protein] + Acyl carrier protein + CO2 + NADP+ | cytosol | - | NZ_CABKNR010000012_1_17 | -
Fatty acid biosynthesis (n-C16:1) | 2 H+ + Malonyl-[acyl-carrier protein] + Myristoyl-ACP (n-C14:0ACP) + NADPH -> Acyl carrier protein + CO2 + H2O + Cis-hexadec-9-enoyl-[acyl-carrier protein] (n-C16:1) + NADP+ | cytosol | - | NZ_CABKNR010000012_1_17 | -
KAS HP | 2 H+ + Malonyl-[acyl-carrier protein] + Myristoyl-ACP (n-C14:0ACP) + NADPH -> R-3-hydroxypalmitoyl-[acyl-carrier protein] + Acyl carrier protein + CO2 + NADP+ | cytosol | - | NZ_CABKNR010000012_1_17 | -
Fatty acid biosynthesis (n-C14:1) | Dodecanoyl-ACP (n-C12:0ACP) + 2 H+ + Malonyl-[acyl-carrier protein] + NADPH -> Acyl carrier protein + CO2 + H2O + NADP+ + Cis-tetradec-7-enoyl-[acyl-carrier protein] (n-C14:1) | cytosol | - | NZ_CABKNR010000012_1_17 | -
B-ketoacyl synthetase (octadecanoate) | Acetyl-CoA + 23 H+ + 8 Malonyl-CoA + 16 NADPH -> 8 CO2 + 9 CoA + 7 H2O + 16 NADP+ + Octadecanoate (n-C18:0) | cytosol | 2.3.1.41 | NZ_CABKNR010000014_1_46 or (NZ_CABKNR010000011_1_600 and NZ_CABKNR010000011_1_727 and NZ_CABKNR010000011_1_728 and NZ_CABKNR010000014_1_42) or (NZ_CABKNR010000011_1_600 and NZ_CABKNR010000011_1_727 and NZ_CABKNR010000014_1_42 and NZ_CABKNR010000015_1_145) | -
B-ketoacyl synthetase (n-C18:1) | Acetyl-CoA + 22 H+ + 8 Malonyl-CoA + 15 NADPH -> 8 CO2 + 9 CoA + 7 H2O + 15 NADP+ + Octadecenoate (n-C18:1) | cytosol | - | NZ_CABKNR010000014_1_46 or (NZ_CABKNR010000011_1_600 and NZ_CABKNR010000011_1_727 and NZ_CABKNR010000011_1_728 and NZ_CABKNR010000014_1_42) or (NZ_CABKNR010000011_1_600 and NZ_CABKNR010000011_1_727 and NZ_CABKNR010000014_1_42 and NZ_CABKNR010000015_1_145) | -
B-ketoacyl synthetase (n-C16:1) | Acetyl-CoA + 19 H+ + 7 Malonyl-CoA + 13 NADPH -> 7 CO2 + 8 CoA + 6 H2O + Hexadecenoate (n-C16:1) + 13 NADP+ | cytosol | - | NZ_CABKNR010000014_1_46 or (NZ_CABKNR010000011_1_600 and NZ_CABKNR010000011_1_727 and NZ_CABKNR010000011_1_728 and NZ_CABKNR010000014_1_42) or (NZ_CABKNR010000011_1_600 and NZ_CABKNR010000011_1_727 and NZ_CABKNR010000014_1_42 and NZ_CABKNR010000015_1_145) | -